stearate biosynthesis IV in an organism or community that the file does not name
Subsystem of Cecum.out.p_ctg.gfa.seq.fa.len.linear.fa.bin.762 (ParkinsonLab/ChickenGIT_modeling), a genome-scale metabolic model of an organism or community that the file does not name. It holds 70 reactions and 5 genes.

- ATP + CoA + Butyrate => PPi + H+ + AMP + Butyryl-CoA in the cytosol. Butanoate:CoA ligase (AMP-forming) (EC 6.2.1.3), no gene assigned.
- ATP + CoA + Palmitate => PPi + H+ + AMP + Palmitoyl-CoA in the cytosol. Palmitate:CoA ligase (AMP-forming) (EC 6.2.1.3), no gene assigned.
- ATP + CoA + fa1 => PPi + AMP + fa1coa in the cytosol. FACOAL140(ISO) (EC 6.2.1.3), no gene assigned.
- ATP + CoA + fa4 => PPi + AMP + fa4coa in the cytosol. FACOAL150(anteiso) (EC 6.2.1.3), no gene assigned.
- ATP + CoA + fa3 => PPi + AMP + fa3coa in the cytosol. FACOAL150(ISO) (EC 6.2.1.3), no gene assigned.
- ATP + CoA + fa6 => PPi + AMP + fa6coa in the cytosol. FACOAL160(ISO) (EC 6.2.1.3), no gene assigned.
- ATP + CoA + fa12 => PPi + AMP + fa12coa in the cytosol. FACOAL170(anteiso) (EC 6.2.1.3), no gene assigned.
- ATP + CoA + fa11 => PPi + AMP + fa11coa in the cytosol. FACOAL170(ISO) (EC 6.2.1.3), no gene assigned.
- (R)-3-Hydroxybutanoyl-[acyl-carrier protein] => H2O + But-2-enoyl-[acyl-carrier protein] in the cytosol. (3R)-3-Hydroxybutanoyl-[acyl-carrier-protein] hydro-lyase (EC 4.2.1.59, 4.2.1.58, 4.2.1.60, 4.2.1.61), no gene assigned.
- (R)-3-Hydroxyacyl-[acyl-carrier protein] <=> H2O + But-2-enoyl-[acyl-carrier protein] in the cytosol. 3-hydroxyacyl-[acyl-carrier-protein] dehydratase (n-C4:0) (EC 4.2.1.59, 4.2.1.58, 4.2.1.60, 4.2.1.61), no gene assigned.
- D-3-Hydroxyhexanoyl-[acp] <=> H2O + (2E)-Hexenoyl-[acp] in the cytosol. (3R)-3-Hydroxybutanoyl-[acyl-carrier-protein] hydro-lyase (EC 2.3.1.85, 2.3.1.86), encoded by sequence_2_485817_487370 or sequence_2_850500_851165.
- R-3-hydroxypalmitoyl-acyl-carrierprotein- <=> H2O + (2E)-Hexadecenoyl-[acp] in the cytosol. (3R)-3-Hydroxypalmitoyl-[acyl-carrier-protein] hydro-lyase (EC 2.3.1.85, 2.3.1.86), encoded by sequence_2_485817_487370 or sequence_2_850500_851165.
- (R)-3-Hydroxydecanoyl-[acyl-carrier protein] <=> H2O + (2E)-Decenoyl-[acp] in the cytosol. (3R)-3-Hydroxybutanoyl-[acyl-carrier-protein] hydro-lyase (EC 2.3.1.85, 2.3.1.86), encoded by sequence_2_485817_487370 or sequence_2_850500_851165.
- (R)-3-Hydroxyoctanoyl-[acyl-carrier protein] => H2O + (2E)-Octenoyl-[acp] in the cytosol. (3R)-3-Hydroxybutanoyl-[acyl-carrier-protein] hydro-lyase (EC 2.3.1.85, 2.3.1.86), encoded by sequence_2_485817_487370 or sequence_2_850500_851165.
- HMA <=> H2O + (2E)-Tetradecenoyl-[acp] in the cytosol. (3R)-3-Hydroxypalmitoyl-[acyl-carrier-protein] hydro-lyase (EC 2.3.1.85, 2.3.1.86), encoded by sequence_2_485817_487370 or sequence_2_850500_851165.
- H+ + Octanoyl-ACP + Malonyl-acyl-carrierprotein- => CO2 + 3-oxodecanoyl-acp + ACP in the cytosol. Octanoyl-[acyl-carrier protein]:malonyl-[acyl-carrier-protein] C-acyltransferase (decarboxylating) (EC 2.3.1.179, 2.3.1.41), encoded by sequence_2_485817_487370 or sequence_2_848265_849179 or sequence_2_850500_851165 or sequence_2_851196_852434.
- H+ + Myristoyl-ACP + Malonyl-acyl-carrierprotein- => CO2 + 3-oxohexadecanoyl-acp + ACP in the cytosol. Tetradecanoyl-[acyl-carrier protein]:malonyl-[acyl-carrier-protein] C-acyltransferase (decarboxylating) (EC 2.3.1.179, 2.3.1.41), encoded by sequence_2_485817_487370 or sequence_2_848265_849179 or sequence_2_850500_851165 or sequence_2_851196_852434.
- H+ + Dodecanoyl-ACP + Malonyl-acyl-carrierprotein- => CO2 + 3-oxotetradecanoyl-acp + ACP in the cytosol. dodecanoyl-[acyl-carrier-protein]:malonyl-[acyl-carrier-protein] C-acyltransferase (decarboxylating) (EC 2.3.1.179, 2.3.1.41), encoded by sequence_2_485817_487370 or sequence_2_848265_849179 or sequence_2_850500_851165 or sequence_2_851196_852434.
- H+ + Butyryl-ACP + Malonyl-acyl-carrierprotein- => CO2 + 3-Oxohexanoyl-[acp] + ACP in the cytosol. butyryl-[acyl-carrier protein]:malonyl-[acyl-carrier-protein] C-acyltransferase (decarboxylating) (EC 2.3.1.179, 2.3.1.41), encoded by sequence_2_485817_487370 or sequence_2_848265_849179 or sequence_2_850500_851165 or sequence_2_851196_852434.
- H+ + Decanoyl-ACP + Malonyl-acyl-carrierprotein- => CO2 + 3-oxododecanoyl-acp + ACP in the cytosol. Decanoyl-[acyl-carrier protein]:malonyl-[acyl-carrier-protein] C-acyltransferase (decarboxylating) (EC 2.3.1.179, 2.3.1.41), encoded by sequence_2_485817_487370 or sequence_2_848265_849179 or sequence_2_850500_851165 or sequence_2_851196_852434.
- H+ + Hexanoyl-ACP + Malonyl-acyl-carrierprotein- => CO2 + 3-oxooctanoyl-acp + ACP in the cytosol. hexanoyl-[acyl-carrier protein]:malonyl-[acyl-carrier-protein] C-acyltransferase (decarboxylating) (EC 2.3.1.179, 2.3.1.41), encoded by sequence_2_485817_487370 or sequence_2_848265_849179 or sequence_2_850500_851165 or sequence_2_851196_852434.
- H2O + Dodecanoyl-ACP => H+ + ACP + ddca in the cytosol. Dodecanoyl-[acyl-carrier-protein] hydrolase (EC 3.1.2.21), encoded by sequence_1_806231_808576.
- ATP + CoA + ddca => PPi + H+ + AMP + Lauroyl-CoA in the cytosol. acyl-coenzyme A ligase (EC 6.2.1.3), no gene assigned.
- R-3-hydroxypalmitoyl-acyl-carrierprotein- <=> H2O + 2-Hexadecenoyl-[acyl-carrier protein] in the cytosol. (3R)-3-Hydroxypalmitoyl-[acyl-carrier protein] hydro-lyase (EC 4.2.1.59, 4.2.1.58, 4.2.1.60, 4.2.1.61), no gene assigned.
- (R)-3-hydroxy-cis-dodec-5-enoyl-[acyl-carrier protein] => H2O + trans-3-cis-5-dodecenoyl-[acyl-carrier protein] in the cytosol. 3-hydroxyacyl-[acyl-carrier-protein] dehydratase (n-C12:1) (EC 4.2.1.59, 4.2.1.58, 4.2.1.60, 4.2.1.61), no gene assigned.
- (R)-3-hydroxy-cis-myristol-7-eoyl-[acyl-carrier protein] => H2O + trans-3-cis-7-myristoleoyl-[acyl-carrier protein] in the cytosol. 3-hydroxyacyl-[acyl-carrier-protein] dehydratase (n-C14:1) (EC 4.2.1.59, 4.2.1.58, 4.2.1.60, 4.2.1.61), no gene assigned.
- (R)-3-hydroxy-cis-palm-9-eoyl-[acyl-carrier protein] => H2O + trans-3-cis-9-palmitoleoyl-[acyl-carrier protein] in the cytosol. 3-hydroxyacyl-[acyl-carrier-protein] dehydratase (n-C16:1) (EC 4.2.1.59, 4.2.1.58, 4.2.1.60, 4.2.1.61), no gene assigned.
- R-3-Hydroxyoctadecanoyl-acyl-carrierprotein- => H2O + trans-octadec-2-enoyl-[acyl-carrier protein] in the cytosol. 3-hydroxyacyl-[acyl-carrier-protein] dehydratase (n-C18:0) (EC 4.2.1.59, 4.2.1.58, 4.2.1.60, 4.2.1.61), no gene assigned.
- (R)-3-hydroxy-cis-vacc-11-enoyl-[acyl-carrier protein] => H2O + trans-3-cis-11-vacceoyl-[acyl-carrier protein] in the cytosol. 3-hydroxyacyl-[acyl-carrier-protein] dehydratase (n-C18:1) (EC 4.2.1.59, 4.2.1.58, 4.2.1.60, 4.2.1.61), no gene assigned.
- H+ + Malonyl-acyl-carrierprotein- + cis-dec-3-enoyl-[acyl-carrier protein] => CO2 + ACP + 3-oxo-cis-dodec-5-enoyl-[acyl-carrier protein] in the cytosol. 3-oxoacyl-[acyl-carrier-protein] synthase (n-C12:1) (EC 2.3.1.179, 2.3.1.41), encoded by sequence_2_851196_852434.
- H+ + Malonyl-acyl-carrierprotein- + cis-dodec-5-enoyl-[acyl-carrier protein] => CO2 + ACP + 3-oxo-cis-myristol-7-eoyl-[acyl-carrier protein] in the cytosol. 3-oxoacyl-[acyl-carrier-protein] synthase (n-C14:1) (EC 2.3.1.179, 2.3.1.41), encoded by sequence_2_851196_852434.
- H+ + Malonyl-acyl-carrierprotein- + Tetradecenoyl-ACP => CO2 + ACP + 3-oxo-cis-palm-9-eoyl-[acyl-carrier protein] in the cytosol. 3-oxoacyl-[acyl-carrier-protein] synthase (n-C16:1) (EC 2.3.1.179, 2.3.1.41), encoded by sequence_2_851196_852434.
- H+ + Malonyl-acyl-carrierprotein- + Palmitoyl-ACP => CO2 + ACP + 3-Oxooctadecanoyl-[acyl-carrier protein] in the cytosol. 3-oxoacyl-[acyl-carrier-protein] synthase (n-C18:0) (EC 2.3.1.179, 2.3.1.41), encoded by sequence_2_851196_852434.
- H+ + Malonyl-acyl-carrierprotein- + Hexadecenoyl-ACP => CO2 + ACP + 3-oxo-cis-vacc-11-enoyl-[acyl-carrier protein] in the cytosol. 3-oxoacyl-[acyl-carrier-protein] synthase (n-C18:1) (EC 2.3.1.179, 2.3.1.41), encoded by sequence_2_851196_852434.
- H2O + Decanoyl-ACP => H+ + ACP + Decanoate in the cytosol. fatty-acyl-ACP hydrolase (EC 3.1.2.14), no gene assigned.
- ATP + CoA + Decanoate => PPi + H+ + AMP + Decanoyl-CoA in the cytosol. fatty-acid--CoA ligase (decanoate), peroxisomal (EC 6.2.1.3), no gene assigned.
- H2O + Myristoyl-ACP => H+ + ACP + Myristic acid in the cytosol. fatty-acyl-ACP hydrolase (EC 3.1.2.14), no gene assigned.
- ATP + CoA + Myristic acid => PPi + H+ + AMP + Myristoyl-CoA in the cytosol. acyl-coenzyme A ligase (EC 6.2.1.3), no gene assigned.
- H2O + Octanoyl-ACP => H+ + ACP + octanoate in the cytosol. fatty-acyl-ACP hydrolase (EC 3.1.2.14), no gene assigned.
- ATP + CoA + octanoate => PPi + H+ + AMP + Octanoyl-CoA in the cytosol. octanoyl-CoA ligase (EC 6.2.1.3), no gene assigned.
- ATP [cytosol] + CoA [cytosol] + H+ [extracellular space] + Decanoate [extracellular space] => PPi [cytosol] + 2 H+ [cytosol] + AMP [cytosol] + Decanoyl-CoA [cytosol]. fatty-acid-CoA ligase (decanoate transport via vectoral Co-A coupling) (EC 6.2.1.3), no gene assigned.
- ATP [cytosol] + CoA [cytosol] + H+ [extracellular space] + ddca [extracellular space] => PPi [cytosol] + 2 H+ [cytosol] + AMP [cytosol] + Lauroyl-CoA [cytosol]. fatty-acid-CoA ligase (dodecanoate transport via vectoral Co-A coupling) (EC 6.2.1.3), no gene assigned.
- ATP [cytosol] + CoA [cytosol] + H+ [extracellular space] + Myristic acid [extracellular space] => PPi [cytosol] + 2 H+ [cytosol] + AMP [cytosol] + Myristoyl-CoA [cytosol]. fatty-acid-CoA ligase (tetradecanoate transport via vectoral Co-A coupling) (EC 6.2.1.3), no gene assigned.
- ATP [cytosol] + CoA [cytosol] + H+ [extracellular space] + tetradecenoate [extracellular space] => PPi [cytosol] + H+ [cytosol] + AMP [cytosol] + Tetradecenoyl-CoA [cytosol]. fatty-acid-CoA ligase (tetradecenoate transport via vectoral Co-A coupling) (EC 6.2.1.3), no gene assigned.
- ATP [cytosol] + CoA [cytosol] + H+ [extracellular space] + Palmitate [extracellular space] => PPi [cytosol] + 2 H+ [cytosol] + AMP [cytosol] + Palmitoyl-CoA [cytosol]. fatty-acid-CoA ligase (hexadecanoate transport via vectoral Co-A coupling) (EC 6.2.1.3), no gene assigned.
- ATP [cytosol] + CoA [cytosol] + H+ [extracellular space] + hexadecenoate [extracellular space] => PPi [cytosol] + H+ [cytosol] + AMP [cytosol] + Hexadecenoyl-CoA [cytosol]. fatty-acid-CoA ligase (hexadecenoate transport via vectoral Co-A coupling) (EC 6.2.1.3), no gene assigned.
- ATP [cytosol] + CoA [cytosol] + H+ [extracellular space] + ocdca [extracellular space] => PPi [cytosol] + 2 H+ [cytosol] + AMP [cytosol] + strcoa [cytosol]. fatty-acid-CoA ligase (octadecanoate transport via vectoral Co-A coupling) (EC 6.2.1.3), no gene assigned.
- ATP [cytosol] + CoA [cytosol] + H+ [extracellular space] + octadecenoate [extracellular space] => PPi [cytosol] + H+ [cytosol] + AMP [cytosol] + Octadecenoyl-CoA [cytosol]. fatty-acid-CoA ligase (octadecenoate transport via vectoral Co-A coupling) (EC 6.2.1.3), no gene assigned.
- ATP [cytosol] + CoA [cytosol] + H+ [extracellular space] + Hexanoate [extracellular space] => PPi [cytosol] + 2 H+ [cytosol] + AMP [cytosol] + Hexanoyl-CoA [cytosol]. fatty-acid-CoA ligase (hexanoate transport via vectoral Co-A coupling) (EC 6.2.1.3), no gene assigned.
- ATP [cytosol] + CoA [cytosol] + H+ [extracellular space] + octanoate [extracellular space] => PPi [cytosol] + 2 H+ [cytosol] + AMP [cytosol] + Octanoyl-CoA [cytosol]. fatty-acid-CoA ligase (octanoate transport via vectoral Co-A coupling) (EC 6.2.1.3), no gene assigned.
- ATP + CoA + octadecynoate => PPi + AMP + Octadecynoyl-CoA in the cytosol. fatty-acid--CoA ligase (octadecynoate) (EC 6.2.1.3), no gene assigned.
- H2O + Octadecanoyl-ACP => H+ + ACP + ocdca in the cytosol. fatty-acyl-ACP hydrolase (EC 3.1.2.14), no gene assigned.
- ATP + CoA + ocdca => PPi + H+ + AMP + strcoa in the cytosol. acyl-coenzyme A ligase (EC 6.2.1.3), no gene assigned.
- ATP + CoA + Fatty acid (Iso-C16:1) <=> PPi + H+ + AMP + Iso-C16:1 CoA in the cytosol. fatty-acid--CoA ligase (Iso-C16:1) (EC 6.2.1.3), no gene assigned.
- ATP + CoA + Fatty acid (Anteiso-C17:1) <=> PPi + H+ + AMP + Anteiso-C17:1 CoA in the cytosol. fatty-acid--CoA ligase (anteiso-C17:1) (EC 6.2.1.3), no gene assigned.
- ATP + CoA + Fatty acid (Iso-C17:1) <=> PPi + H+ + AMP + Iso-C17:1 CoA in the cytosol. fatty-acid--CoA ligase (Iso-C17:1) (EC 6.2.1.3), no gene assigned.
- ATP + CoA + fa1 => PPi + AMP + Iso-C14:0 CoA in the cytosol. fatty-acid--CoA ligase (Iso-C14:0) (EC 6.2.1.3), no gene assigned.
- ATP + CoA + fa4 => PPi + AMP + Anteiso-C15:0 CoA in the cytosol. fatty-acid--CoA ligase (anteiso-C15:0) (EC 6.2.1.3), no gene assigned.
- ATP + CoA + fa3 => PPi + AMP + Iso-C15:0 CoA in the cytosol. fatty-acid--CoA ligase (Iso-C15:0) (EC 6.2.1.3), no gene assigned.
- ATP + CoA + fa6 => PPi + AMP + Iso-C16:0 CoA in the cytosol. fatty-acid--CoA ligase (Iso-C16:0) (EC 6.2.1.3), no gene assigned.
- ATP + CoA + fa11 => PPi + AMP + Iso-C17:0 CoA in the cytosol. fatty-acid--CoA ligase (Iso-C17:0) (EC 6.2.1.3), no gene assigned.
- ATP + CoA + Oleate => PPi + H+ + AMP + cis-octadec-9-enoyl-coa in the cytosol. acyl coa transferase (c18:1(c9)) (EC 6.2.1.3), no gene assigned.
- 12 H+ + 8 NADPH + 4 Malonyl-acyl-carrierprotein- + Iso-C6:0 ACP => 4 H2O + 4 CO2 + 8 NADP + 4 ACP + Iso-C14:0 ACP in the cytosol. b-ketoacyl synthetase (Iso-C14:0) (EC 2.3.1.179, 2.3.1.41), encoded by sequence_2_851196_852434.
- 12 H+ + 8 NADPH + 4 Malonyl-acyl-carrierprotein- + Iso-C7:0 ACP => 4 H2O + 4 CO2 + 8 NADP + 4 ACP + iso-C15:0 ACP in the cytosol. b-ketoacyl synthetase (Iso-C15:0) (EC 2.3.1.179, 2.3.1.41), encoded by sequence_2_851196_852434.
- 15 H+ + 10 NADPH + 5 Malonyl-acyl-carrierprotein- + Fatty Acid (n-C5:0 ACP) => 5 H2O + 5 CO2 + 10 NADP + 5 ACP + pentadecanoyl-ACP (n-C15:0ACP) in the cytosol. b-ketoacyl synthetase (C15:0) (EC 2.3.1.179, 2.3.1.41), encoded by sequence_2_851196_852434.
- 15 H+ + 10 NADPH + 5 Malonyl-acyl-carrierprotein- + Iso-C6:0 ACP => 5 H2O + 5 CO2 + 10 NADP + 5 ACP + Iso-C16:0 ACP in the cytosol. b-ketoacyl synthetase (Iso-C16:0) (EC 2.3.1.179, 2.3.1.41), encoded by sequence_2_851196_852434.
- 18 H+ + 12 NADPH + 6 Malonyl-acyl-carrierprotein- + Fatty Acid (n-C5:0 ACP) => 6 H2O + 6 CO2 + 12 NADP + 6 ACP + heptadecanoyl-ACP (n-C17:0ACP) in the cytosol. b-ketoacyl synthetase (C17:0) (EC 2.3.1.179, 2.3.1.41), encoded by sequence_2_851196_852434.
- H+ + Malonyl-acyl-carrierprotein- => CO2 + Acetyl-ACP in the cytosol. MALONYL-ACPDECARBOX-RXN (EC 2.3.1.179, 2.3.1.41), encoded by sequence_2_851196_852434.
- H+ + Malonyl-acyl-carrierprotein- + Acetyl-ACP => CO2 + Acetoacetyl-ACP + ACP in the cytosol. Acyl-[acyl-carrier-protein]:malonyl-[acyl-carrier-protein] C-acyltransferase (decarboxylating) (EC 2.3.1.179, 2.3.1.41), encoded by sequence_2_485817_487370 or sequence_2_848265_849179 or sequence_2_850500_851165 or sequence_2_851196_852434.
- H2O + Stearoyl-[acyl-carrier protein] => H+ + ACP + ocdca in the cytosol. RXN-9548 (EC 3.1.2.14), no gene assigned.

Genes: sequence_2_485817_487370, sequence_2_850500_851165, sequence_2_848265_849179, sequence_2_851196_852434, sequence_1_806231_808576